Lactobacillus salivarius strain KLW008 (Tjmoutinho/Lactobacillus): Methane metabolism
Organism: Ligilactobacillus salivarius
3 reactions and 6 genes.
The model file names no subsystems; reactions are grouped by the subsystem or pathway that their identifiers have in BiGG, VMH, KEGG or MetaCyc, so a group may be only a fragment of its pathway.

reaction | equation | compartment | EC | gene rule | PMID
rxn00545_c: ATP:D-fructose-6-phosphate 1-phosphotransferase | ATP + D-fructose-6-phosphate <-> ADP + H+ + D-fructose-1,6-bisphosphate | cytosol | 2.7.1.11 | 1624__SBML_DOTbSBML_DOT__peg_._1403 or (1624__SBML_DOTbSBML_DOT__peg_._1845 or 1624__SBML_DOTbSBML_DOT__peg_._621 or 1624__SBML_DOTbSBML_DOT__peg_._794) | -
rxn00549_c: D-Fructose-1,6-bisphosphate 1-phosphohydrolase | H2O + D-fructose-1,6-bisphosphate -> Phosphate + D-fructose-6-phosphate | cytosol | 3.1.3.11 | 1624__SBML_DOTbSBML_DOT__peg_._1197 | -
rxn00786_c: D-fructose-1,6-bisphosphate D-glyceraldehyde-3-phosphate-lyase (glycerone-phosphate-forming) | D-fructose-1,6-bisphosphate <-> Glycerone-phosphate + Glyceraldehyde3-phosphate | cytosol | 4.1.2.13 | 1624__SBML_DOTbSBML_DOT__peg_._885 | -

Genes: 1624__SBML_DOTbSBML_DOT__peg_._1403, 1624__SBML_DOTbSBML_DOT__peg_._1845, 1624__SBML_DOTbSBML_DOT__peg_._621, 1624__SBML_DOTbSBML_DOT__peg_._794, 1624__SBML_DOTbSBML_DOT__peg_._1197, 1624__SBML_DOTbSBML_DOT__peg_._885